One subsystem of P. pastoris model iMT1026 v3 (27410/group-assignment-2021-group-8-malonic-acid-in-k-phaffii), a genome-scale metabolic model of Komagataella phaffii GS115: 15 reactions and 13 genes.

reaction | equation | compartment | EC | gene rule | PMID
chitin deacetylase | H2O + Chitin (monomer) → Acetate + Chitosan | cytosol | 3.5.1.41 | PAS_chr1-1_0103 | -
phosphoglucosamine mutase | D-Glucosamine 1-phosphate ⇌ D-Glucosamine 6-phosphate | cytosol | 5.4.2.10 | - | -
D1-pyrroline-5-carboxylate dehydrogenase, mitochondrial | H2O + NADP + L-Glutamate 5-semialdehyde → 2 H+ + NADPH + L-Glutamate | mitochondria | 1.5.1.12 | PAS_chr2-2_0496 | -
glutaminase | H2O + L-Glutamine → Ammonium + L-Glutamate | cytosol | 3.5.1.2 | - | -
Glutamate Decarboxylase | H+ + L-Glutamate → CO2 + 4-Aminobutanoate | cytosol | 4.1.1.15 | PAS_chr3_0965 or PAS_chr2-1_0343 | -
4-aminobutyrate transaminase | 2-Oxoglutarate + 4-Aminobutanoate → L-Glutamate + Succinate semialdehyde | cytosol | 2.6.1.19 | PAS_chr4_0677 or PAS_chr2-1_0107 | -
glutamate dehydrogenase (NAD) | H2O + L-Glutamate + NAD+ → H+ + Ammonium + 2-Oxoglutarate + NADH | cytosol | 1.4.1.2 | PAS_chr2-1_0311 | -
glutamate synthase (NADPH) | H+ + 2-Oxoglutarate + L-Glutamine + NADPH → 2 L-Glutamate + NADP | cytosol | 1.4.1.13 | PAS_chr3_1024 | -
L-glutamate:ferredoxin oxidoreductase (transaminating) | 2 H+ + 2-Oxoglutarate + L-Glutamine + 2 Reduced ferredoxin → 2 L-Glutamate + 2 Oxidized ferredoxin | cytosol | 1.4.7.1 | PAS_chr3_1024 | -
glutamate dehydrogenase (NADP) | H+ + Ammonium + 2-Oxoglutarate + NADPH → H2O + L-Glutamate + NADP | cytosol | 1.4.1.4 | PAS_chr1-1_0107 | -
glutamate synthase (NADH2) | H+ + 2-Oxoglutarate + L-Glutamine + NADH → 2 L-Glutamate + NAD+ | cytosol | 1.4.1.14 | PAS_chr3_1024 | -
succinate-semialdehyde dehydrogenase (NADP) | H2O + NADP + Succinate semialdehyde → 2 H+ + NADPH + Succinate | cytosol | 1.2.1.16 | PAS_chr1-3_0024 | -
1-pyrroline-5-carboxylate dehydrogenase, mitochondrial | 2 H2O + NAD+ + 1-Pyrroline-5-carboxylate → H+ + NADH + L-Glutamate | mitochondria | 1.5.1.12 | PAS_chr2-2_0496 | -
glutathione oxidoreductase | H+ + NADPH + Oxidized glutathione → NADP + 2 Reduced glutathione | mitochondria | 1.8.1.7 | PAS_chr1-4_0207 or PAS_chr3_1011 | -
glutathione peroxidase, mitochondria | H2O2 + 2 Reduced glutathione → 2 H2O + Oxidized glutathione | mitochondria | 1.11.1.19 | PAS_chr1-4_0207 or PAS_chr2-2_0382 | -

Subsystem: Glutamate metabolism